Path2Models BMID000000140294: Phosphonate and phosphinate metabolism
Organism: Rhodomicrobium vannielii (strain ATCC 17100 / ATH 3.1.1 / DSM 162 / LMG 4299)
6 reactions and 9 genes.
The model assigns no subsystems; reactions are grouped by the KEGG pathway of their KEGG reaction, so a group may be only a fragment of its pathway. Arrows are two-way because the pipeline did not curate directions.

- H2O + hydrogen phosphonatoacetate(2-) ⇌ H(+) + acetate + phosphate in the intracellular. Phosphonoacetate phosphonohydrolase (EC 3.11.1.2), encoded by Rvan_0562. KEGG R00318.
- H(+) + CoA + N-acetyl demethylphosphinothricin ⇌ acetyl-CoA(4-) + demethyl-phosphinothricin in the intracellular. acetyl-CoA:demethylphosphinothricin N-acetyltransferase (EC 2.3.1.-), encoded by Rvan_2288. KEGG R08871.
- H(+) + methylphosphonate + ATP ⇌ alpha-D-ribose 1-methylphosphonate 5-triphosphate + adenine in the intracellular. RXN0-6732.c (EC 2.7.8.37), encoded by Rvan_1519 or Rvan_1522 or Rvan_1523 or Rvan_1524. KEGG R10185.
- 2 H(+) + diphosphate(3-) + alpha-D-ribose 1-methylphosphonate 5-phosphate ⇌ alpha-D-ribose 1-methylphosphonate 5-triphosphate + H2O in the intracellular. RXN0-6733.c (EC 3.6.1.63), encoded by Rvan_1518. KEGG R10186.
- alpha-D-ribose 1-methylphosphonate 5-phosphate ⇌ kegg_C20440 + methane in the intracellular. alpha-D-Ribose 1-methylphosphonate 5-phosphate <=> alpha-D-Ribose 1,2-cyclic phosphate 5-phosphate + Methane (EC 4.7.1.1), encoded by Rvan_1521. KEGG R10204.
- kegg_C20440 + H2O ⇌ alpha-D-ribose 1,5-bisphosphate in the intracellular. alpha-D-Ribose 1,2-cyclic phosphate 5-phosphate + H2O <=> D-Ribose 1,5-bisphosphate (EC 3.1.4.55), encoded by Rvan_2334. KEGG R10205.